A KEGG organism pathway
Organism: Streptococcus suis ST3 (serotype 3) (Prokaryotes > Bacteria > Bacilli > Streptococcus)
The steps and any description are KEGG's general ones. This genome's genes are matched to them by orthology.

## Reactions
Acetyl-CoA <=> Acetoacetyl-CoA. 2 Acetyl-CoA <=> CoA + Acetoacetyl-CoA (R00238, EC 2.3.1.9). Catalysed by acetyl-CoA C-acetyltransferase: atoB (SSUST3_1486).
Acetoacetyl-CoA + Acetyl-CoA => (S)-3-Hydroxy-3-methylglutaryl-CoA. (S)-3-Hydroxy-3-methylglutaryl-CoA + CoA <=> Acetyl-CoA + H2O + Acetoacetyl-CoA (R01978, EC 2.3.3.10). Catalysed by hydroxymethylglutaryl-CoA synthase: SSUST3_1487.
Pyruvate => Acetyl-CoA. Acetyl-CoA + Formate <=> CoA + Pyruvate (R00212, EC 2.3.1.54). Catalysed by formate C-acetyltransferase: SSUST3_0206.
Pyruvate => (S)-2-Acetolactate. (S)-2-Acetolactate + CO2 <=> 2 Pyruvate (R00226, EC 2.2.1.6). Catalysed by acetolactate synthase I/II/III large subunit: SSUST3_1736; acetolactate synthase I/III small subunit: ilvH (SSUST3_1735).
(S)-2-Acetolactate => (R)-Acetoin. (S)-2-Acetolactate <=> (R)-Acetoin + CO2 (R02948, EC 4.1.1.5). Catalysed by acetolactate decarboxylase: aldB (SSUST3_1353).
Butanal => Butanoyl-CoA. Butanal + CoA + NAD+ <=> Butanoyl-CoA + NADH + H+ (R01172, EC 1.2.1.10). Catalysed by acetaldehyde dehydrogenase / alcohol dehydrogenase: SSUST3_0284.

This pathway is Butanoate metabolism - Streptococcus suis ST3 (serotype 3).
KEGG pathway sst00650
Class: Metabolism > Carbohydrate metabolism
